Thiamine metabolism in Streptobacillus moniliformis DSM 12112
Subsystem of 519441.6 (emmamglass/Bacterial_Pathogens_GENRE_Database), a genome-scale metabolic model of Streptobacillus moniliformis DSM 12112. It holds 3 reactions and 3 genes.
The model file names no subsystems; reactions are grouped by the subsystem or pathway that their identifiers have in BiGG, VMH, KEGG or MetaCyc, so a group may be only a fragment of its pathway.
Identifiers like smf:Smon_1253 are KEGG genes, often of other species, which seem to stand in for this genome's matching genes.

1. Thiamine Pyrophosphokinase, EC 2.7.6.2
   Thiamin + ATP <-> TPP + AMP + H+  (cytosol)
   Genes: smf:Smon_1253

2. Thiamin Diphosphate Phosphohydrolase, EC 3.6.1.15
   H2O + TPP <-> Phosphate + H+ + Thiamine phosphate  (cytosol)
   Genes: psuu:Psuf_007680 or smf:Smon_1204

3. Rxnqt-4191.D, EC 3.1.3.-, 3.1.3.100, 3.1.3.2
   Thiamine phosphate + H2O -> Phosphate + H+ + Thiamin  (cytosol)
   Genes: psuu:Psuf_007680 or smf:Smon_1204

Genes: smf:Smon_1253, psuu:Psuf_007680, smf:Smon_1204